One subsystem of Streptomyces_coelicolor_A3(2)_SEED_model (yw595/SEED), a genome-scale metabolic model of Streptomyces coelicolor A3(2): 17 reactions and 14 genes.

reaction | equation | compartment | EC | gene rule | PMID
2-Amino-4-hydroxy-6-(D-erythro-1,2,3-trihydroxypropyl)-7,8- | Dihydroneopterin ⇌ Glycolaldehyde + 6-hydroxymethyl dihydropterin | cytosol | 4.1.2.25 | peg.3360 | -
ATP:2-amino-4-hydroxy-6-hydroxymethyl-7,8-dihydropteridine | ATP + 6-hydroxymethyl dihydropterin ⇌ AMP + 2-Amino-4-hydroxy-6-hydroxymethyl-7-8-dihydropteridinediphosphate | cytosol | 2.7.6.3 | peg.3361 | -
2-Amino-4-hydroxy-6-hydroxymethyl-7,8-dihydropteridine- | ABEE + 2-Amino-4-hydroxy-6-hydroxymethyl-7-8-dihydropteridinediphosphate → PPi + Dihydropteroate | cytosol | 2.5.1.15 | peg.3358 | -
2-Amino-4-hydroxy-6-hydroxymethyl-7,8-dihydropteridine:4- | ABEE + 6-hydroxymethyl dihydropterin ⇌ H2O + Dihydropteroate | cytosol | 2.5.1.15 | peg.3358 | -
7,8-dihydropteroate:L-glutamate ligase (ADP-forming) | ATP + L-Glutamate + Dihydropteroate → ADP + Phosphate + H+ + Dihydrofolate | cytosol | 6.3.2.17 | peg.2579 | -
2'-Deoxyguanosine 5'-triphosphate pyrophosphohydrolase | H2O + dGTP → PPi + dGMP | cytosol | 3.6.1.19 | peg.3061 | -
5,10-Methylenetetrahydrofolate:glycine hydroxymethyltransferase | H2O + Glycine + 5-10-Methylenetetrahydrofolate ⇌ L-Serine + Tetrahydrofolate | cytosol | 2.1.2.1 | (peg.4792) or (peg.5316) or (peg.5422) | -
Tetrahydrofolate:L-glutamate gamma-ligase (ADP-forming) | ATP + L-Glutamate + Tetrahydrofolate → ADP + Phosphate + H+ + THF-L-glutamate | cytosol | 6.3.2.17 | peg.2579 | -
XTP pyrophosphohydrolase | H2O + XTP → PPi + XMP | cytosol | 3.6.1.19 | peg.3061 | -
5,10-methylenetetrahydrofolate:NADP+ oxidoreductase | NADP + 5-10-Methylenetetrahydrofolate ⇌ NADPH + 5-10-Methenyltetrahydrofolate | cytosol | 1.5.1.5 | peg.4779 | -
chorismate:L-glutamine aminotransferase | L-Glutamine + Chorismate ⇌ L-Glutamate + ADC | cytosol | 2.6.1.85 | (peg.1514) or (peg.3173) or (peg.3808) | -
4-amino-4-deoxychorismate pyruvate-lyase | ADC → Pyruvate + H+ + ABEE | cytosol | 4.1.3.38 | peg.1513 | -
2'-Deoxyinosine-5'-triphosphate pyrophosphohydrolase | H2O + dITP → PPi + dIMP | cytosol | 3.6.1.19 | peg.3061 | -
Uridine triphosphate pyrophosphohydrolase | H2O + UTP → PPi + UMP | cytosol | 3.6.1.8 | peg.3061 | -
dUTP nucleotidohydrolase | H2O + dUTP → PPi + dUMP | cytosol | 3.6.1.23 | (peg.3061) or (peg.5817) | -
Guanosine 5'-triphosphate pyrophosphohydrolase | H2O + GTP → PPi + GMP | cytosol | 3.6.1.8 | peg.3061 | -
Inosine 5'-triphosphate pyrophosphohydrolase | H2O + ITP → PPi + IMP | cytosol | 3.6.1.8 | peg.3061 | -

Subsystem: Folate Biosynthesis